Cardiolipin Biosynthesis CL(i-12:0/i-21:0/a-13:0/i-15:0)[rac] (SMP0483829)

Organism: Homo sapiens
Category: Metabolite Pathway / Metabolic

Reactions among these elements
1. Dihydroxyacetone phosphate + NADH => Glycerol 3-phosphate + NAD; enzyme: Glycerol-3-phosphate dehydrogenase [NAD(+)], cytoplasmic (GPD1)
2. Isododecanoyl-CoA + Glycerol 3-phosphate => Coenzyme A + LysoPA(i-12:0/0:0); enzyme: Glycerol-3-phosphate acyltransferase (GPAM)
3. LysoPA(i-12:0/0:0) + Isoheneicosanoyl-CoA => PA(i-12:0/i-21:0) + Coenzyme A; enzyme: 1-Acyl-sn-glycerol-3-phosphate acyltransferase epsilon (AGPAT5)
4. Cytidine triphosphate + PA(i-12:0/i-21:0) => Pyrophosphate + CDP-DG(i-12:0/i-21:0); enzyme: Phosphatidate cytidylyltransferase 2 (CDS2)
5. CDP-DG(i-12:0/i-21:0) + Glycerol 3-phosphate => PGP(i-12:0/i-21:0) + Cytidine monophosphate; enzyme: CDP-diacylglycerol--glycerol-3-phosphate 3-phosphatidyltransferase, mitochondrial (PGS1)

Proteins
Glycerol-3-phosphate dehydrogenase [NAD(+)], cytoplasmic (GPD1, P21695); 1-Acyl-sn-glycerol-3-phosphate acyltransferase epsilon (AGPAT5, Q9NUQ2); Phosphatidate cytidylyltransferase 2 (CDS2, O95674); CDP-diacylglycerol--glycerol-3-phosphate 3-phosphatidyltransferase, mitochondrial (PGS1, Q32NB8); Phosphatidylglycerophosphatase and protein-tyrosine phosphatase 1 (PTPMT1, Q8WUK0); Cardiolipin synthase (CRLS1, Q9UJA2); Glycerol-3-phosphate acyltransferase

Genes in the diagram
GPAM

Metabolites
CDP-DG(a-13:0/i-15:0); CDP-DG(i-12:0/i-21:0); Coenzyme A; Cytidine monophosphate; Cytidine triphosphate; Dihydroxyacetone phosphate; Glycerol 3-phosphate; Hydrogen Ion; Isododecanoyl-CoA; Isoheneicosanoyl-CoA; LysoPA(i-12:0/0:0); NAD; NADH; PA(i-12:0/i-21:0); PG(16:0/16:0); PGP(i-12:0/i-21:0); Phosphate; Pyrophosphate; Water

Summary
Cardiolipin (CL) is an important component of the inner mitochondrial membrane where it constitutes about 20% of the total lipid composition. It is essential for the optimal function of numerous enzymes that are involved in mitochondrial energy metabolism (Wikipedia). Cardiolipin biosynthesis occurs mainly in the mitochondria, but there also exists an alternative synthesis route for CDP-diacylglycerol that takes place in the endoplasmic reticulum. This second route may supplement this pathway. All membrane-localized enzymes are coloured dark green in the image. First, dihydroxyacetone phosphate (or glycerone phosphate) from glycolysis is used by the cytosolic enzyme glycerol-3-phosphate dehydrogenase [NAD(+)] to synthesize sn-glycerol 3-phosphate. Second, the mitochondrial outer membrane enzyme glycerol-3-phosphate acyltransferase esterifies an acyl-group to the sn-1 position of sn-glycerol 3-phosphate to form 1-acyl-sn-glycerol 3-phosphate (lysophosphatidic acid or LPA). Third, the enzyme 1-acyl-sn-glycerol-3-phosphate acyltransferase converts LPA into phosphatidic acid (PA or 1,2-diacyl-sn-glycerol 3-phosphate) by esterifying an acyl-group to the sn-2 position of the glycerol backbone. PA is then transferred to the inner mitochondrial membrane to continue cardiolipin synthesis. Fourth, magnesium-dependent phosphatidate cytidylyltransferase catalyzes the conversion of PA into CDP-diacylglycerol. Fifth, CDP-diacylglycerol--glycerol-3-phosphate 3-phosphatidyltransferase synthesizes phosphatidylglycerophosphate (PGP). Sixth, phosphatidylglycerophosphatase and protein-tyrosine phosphatase dephosphorylates PGP to form phosphatidylglycerol (PG). Last, cardiolipin synthase catalyzes the synthesis of cardiolipin by transferring a phosphatidyl group from a second CDP-diacylglycerol to PG. It requires a divalent metal cation cofactor.

References
PMID 16678169, PMID 21173190, PMID 22409430, PMID 18238778, PMID 24549054, PMID 7772607, PMID 14702039, PMID 17974005